One subsystem of Latilactobacillus_sakei_ELA214391__testmultiplegenomes_RAST_fbamodel_SEED_model (TheMEMOLab/SalmonMicrobialGenomeAtlas_SMGA), a genome-scale metabolic model of Latilactobacillus sakei: 5 reactions and 5 genes.
The model file names no subsystems; reactions are grouped by the subsystem or pathway that their identifiers have in BiGG, VMH, KEGG or MetaCyc, so a group may be only a fragment of its pathway.

reaction | equation | compartment | EC | gene rule | PMID
D arabino hex 3 ulose 6 phosphate isomerase | D-arabino-6-Phospho-hex-3-ulose <-> D-fructose-6-phosphate | cytosol_0 | 5.3.1.27 | Latilactobacillus_sakei_ELA214391__testmultiplegenomes.RAST.CDS.1998 or Latilactobacillus_sakei_ELA214391__testmultiplegenomes.RAST.CDS.2030 | -
ATP:D-fructose-6-phosphate 1-phosphotransferase | ATP + D-fructose-6-phosphate -> ADP + H+ + D-fructose-1,6-bisphosphate | cytosol_0 | 2.7.1.11 | Latilactobacillus_sakei_ELA214391__testmultiplegenomes.RAST.CDS.1088 | -
D-Fructose-1,6-bisphosphate 1-phosphohydrolase | H2O + D-fructose-1,6-bisphosphate -> Phosphate + D-fructose-6-phosphate | cytosol_0 | 3.1.3.11 | Latilactobacillus_sakei_ELA214391__testmultiplegenomes.RAST.CDS.1899 | -
D fructose 1 6 bisphosphate D glyceraldehyde 3 phosphate lyase glycerone phosphate forming | D-fructose-1,6-bisphosphate <-> Glycerone-phosphate + Glyceraldehyde3-phosphate | cytosol_0 | 4.1.2.13 | Latilactobacillus_sakei_ELA214391__testmultiplegenomes.RAST.CDS.1640 | -
S-(hydroxymethyl)glutathione synthase | GSH + Formaldehyde <-> S-(Hydroxymethyl)glutathione | cytosol_0 | 4.4.1.22 | unknown gene | -

Subsystem: Methane metabolism